One subsystem of Path2Models BMID000000141117, a genome-scale metabolic model of Xanthomonas campestris pv. campestris (strain B100): 24 reactions and 30 genes.
The model assigns no subsystems; reactions are grouped by the KEGG pathway of their KEGG reaction, so a group may be only a fragment of its pathway. Arrows are two-way because the pipeline did not curate directions.

1. R02601, EC 4.2.1.-, 4.2.1.80
   H2O + 2-Hydroxy-2,4-pentadienoate ⇌ 4-hydroxy-2-oxopentanoate  (intracellular)
   Genes: xccb100_0162

2. L-Phenylalanine:2-oxoglutarate aminotransferase, EC 2.6.1.1, 2.6.1.24, 2.6.1.42, 2.6.1.5, 2.6.1.57, 2.6.1.58, 2.6.1.60, 2.6.1.7, 2.6.1.9
   2-oxoglutarate + L-phenylalanine ⇌ keto-phenylpyruvate + L-glutamate  (intracellular)
   Genes: xccb100_0106 or xccb100_0909 or xccb100_2097 or xccb100_2691 or MetaCyc_GHW4_108_MONOMER or MetaCyc_GHW4_1999_MONOMER or MetaCyc_GHW4_3155_MONOMER

3. Phenylpyruvate:oxygen oxidoreductase (hydroxylating,decarboxylating), EC 1.13.11.27
   CO(2) + (2-hydroxyphenyl)acetate ⇌ keto-phenylpyruvate + dioxygen  (intracellular)
   Genes: xccb100_0470 or MetaCyc_GHW4_477_MONOMER

4. Phenethylamine:oxygen oxidoreductase (deaminating), EC 1.4.3.21, 1.4.3.22, 1.4.3.4, 1.4.3.6
   H2O + dioxygen + phenylethylamine ⇌ NH4(+) + hydrogen peroxide + phenylacetaldehyde  (intracellular)
   Genes: xccb100_0906

5. D-phenylalanine:acceptor oxidoreductase (deaminating), EC 1.4.99.1
   H2O + D-phenylalanine zwitterion + an oxidized electron acceptor ⇌ NH4(+) + keto-phenylpyruvate + AH2  (intracellular)
   Genes: xccb100_1581 or xccb100_3834

6. 2-phenylacetamide amidohydrolase, EC 3.5.1.4
   H(+) + H2O + 2-phenylacetamide ⇌ H(+) + NH4(+) + phenylacetate  (intracellular)
   Genes: xccb100_3430

7. L-phenylalanine:NAD+ oxidoreductase (deaminating), EC 1.4.1.20, 1.4.1.9
   H2O + NAD(+) + L-phenylalanine ⇌ H(+) + NADH(2-) + NH4(+) + keto-phenylpyruvate  (intracellular)
   Genes: xccb100_0106 or xccb100_0909 or xccb100_2097 or xccb100_2691

8. trans-cinnamate,NADH:oxygen oxidoreductase (2,3-hydroxylating), EC 1.14.12.19
   H(+) + NADH(2-) + dioxygen + (2E)-3-phenylprop-2-enoate ⇌ (2E)-3-(cis-5,6-dihydroxycyclohexa-1,3-dien-1-yl)prop-2-enoate + NAD(+)  (intracellular)
   Genes: xccb100_1390

9. 3-phenylpropanoate,NADH:oxygen oxidoreductase (2,3-hydroxylating), EC 1.14.12.19
   H(+) + NADH(2-) + 3-phenylpropionate + dioxygen ⇌ 3-(cis-5,6-dihydroxycyclohexa-1,3-dienyl)propanoate + NAD(+)  (intracellular)
   Genes: xccb100_1390

10. (S)-3-hydroxyacyl-CoA:NAD+ oxidoreductase, EC 1.1.1.157, 1.1.1.35
   H(+) + NADH(2-) + 3-oxoadipyl-CoA(5-) ⇌ 3-hydroxyadipyl-CoA + NAD(+)  (intracellular)
   Genes: xccb100_3037 or MetaCyc_GHW4_2164_MONOMER or MetaCyc_GHW4_3101_MONOMER

11. (3S)-3-hydroxyacyl-CoA hydro-lyase, EC 4.2.1.17
   H2O + 2,3-didehydroadipoyl-CoA ⇌ 3-hydroxyadipyl-CoA  (intracellular)
   Genes: xccb100_3037

12. Phenylethylalcohol:NAD+ oxidoreductase, EC 1.1.1.1, 1.1.1.90
   H(+) + NADH(2-) + phenylacetaldehyde ⇌ 2-phenylethanol + NAD(+)  (intracellular)
   Genes: MetaCyc_GHW4_734_MONOMER or MetaCyc_GHW4_826_MONOMER or MetaCyc_GHW4_1458_MONOMER or MetaCyc_GHW4_3977_MONOMER

13. acetaldehyde:NAD+ oxidoreductase (CoA-acetylating), EC 1.2.1.10
   H(+) + NADH(2-) + acetyl-CoA(4-) ⇌ CoA + acetaldehyde + NAD(+)  (intracellular)
   Genes: MetaCyc_GHW4_2528_MONOMER or MetaCyc_GHW4_3107_MONOMER

14. L-Phenylalanine:oxygen oxidoreductase (deaminating), EC 1.4.3.2
   H2O + dioxygen + L-phenylalanine ⇌ NH4(+) + keto-phenylpyruvate + hydrogen peroxide  (intracellular)
   Genes: xccb100_0106 or xccb100_0909 or xccb100_2097 or xccb100_2691

15. L-phenylalanine:pyruvate aminotransferase, EC 2.6.1.58
   pyruvate + L-phenylalanine ⇌ keto-phenylpyruvate + L-alanine zwitterion  (intracellular)
   Genes: xccb100_0106 or xccb100_0909 or xccb100_2097 or xccb100_2691

16. Phenylacetate:CoA ligase, EC 6.2.1.-, 6.2.1.30
   diphosphate(3-) + AMP + phenylacetyl-CoA(4-) ⇌ CoA + ATP + phenylacetate  (intracellular)

17. L-Phenylalanine,tetrahydrobiopterin:oxygen oxidoreductase (4-hydroxylating), EC 1.14.16.1
   5,6,7,8-tetrahydrobiopterin + dioxygen + L-phenylalanine ⇌ H2O + D-erythro-7,8-dihydrobiopterin + L-tyrosine zwitterion  (intracellular)
   Genes: xccb100_0173

18. L-Phenylalanine:oxygen 2-oxidoreductase (decarboxylating), EC 1.11.1.21, 1.11.1.7
   dioxygen + L-phenylalanine ⇌ CO(2) + 2-phenylacetamide  (intracellular)
   Genes: xccb100_3134

19. phenylacetyl-CoA:oxygen oxidoreductase (1,2-epoxidizing), EC 1.14.13.149
   H2O + 2-(1,2-epoxy-1,2-dihydrophenyl)acetyl-CoA + NADP(+) ⇌ H(+) + dioxygen + phenylacetyl-CoA(4-) + NADPH  (intracellular)

20. Succinyl-CoA:acetyl-CoA C-acyltransferase, EC 2.3.1.-, 2.3.1.16, 2.3.1.174
   CoA + 3-oxoadipyl-CoA(5-) ⇌ acetyl-CoA(4-) + succinyl-CoA(5-)  (intracellular)
   Genes: xccb100_0392 or xccb100_2277

21. 2-oxepin-2(3H)-ylideneacetyl-CoA hydrolyase, EC 3.7.1.16
   H2O + oxepin-CoA ⇌ 3-oxo-5,6-dehydrosuberyl-CoA semialdehyde  (intracellular)

22. 3-oxo-5,6-dehydrosuberyl-CoA semialdehyde:NADP+ oxidoreductase, EC 1.17.1.7
   H2O + 3-oxo-5,6-dehydrosuberyl-CoA semialdehyde + NADP(+) ⇌ 2 H(+) + 3-oxo-5,6-dehydrosuberyl-CoA + NADPH  (intracellular)

23. 2-(1,2-epoxy-1,2-dihydrophenyl)acetyl-CoA isomerase, EC 5.3.3.18
   oxepin-CoA ⇌ 2-(1,2-epoxy-1,2-dihydrophenyl)acetyl-CoA  (intracellular)
   Genes: MetaCyc_GHW4_2786_MONOMER

24. L-Phenylalanine racemase (ATP-hydrolysing), EC 5.1.1.11
   H2O + ATP + L-phenylalanine ⇌ H(+) + diphosphate(3-) + AMP + D-phenylalanine zwitterion  (intracellular)
   Genes: MetaCyc_GHW4_240_MONOMER

Subsystem: Phenylalanine metabolism